Cardiolipin Biosynthesis CL(18:1(9Z)/20:3(11Z,14Z,17Z)/22:5(4Z,7Z,10Z,13Z,16Z)/22:5(7Z,10Z,13Z,16Z,19Z)) (SMP0654341)

Organism: Rattus norvegicus
Category: Metabolite Pathway / Metabolic

Summary:
Cardiolipin (CL) is an important component of the inner mitochondrial membrane where it constitutes about 20% of the total lipid composition. It is essential for the optimal function of numerous enzymes that are involved in mitochondrial energy metabolism (Wikipedia). Cardiolipin biosynthesis occurs mainly in the mitochondria, but there also exists an alternative synthesis route for CDP-diacylglycerol that takes place in the endoplasmic reticulum. This second route may supplement this pathway. All membrane-localized enzymes are coloured dark green in the image. First, dihydroxyacetone phosphate (or glycerone phosphate) from glycolysis is used by the cytosolic enzyme glycerol-3-phosphate dehydrogenase [NAD(+)] to synthesize sn-glycerol 3-phosphate. Second, the mitochondrial outer membrane enzyme glycerol-3-phosphate acyltransferase esterifies an acyl-group to the sn-1 position of sn-glycerol 3-phosphate to form 1-acyl-sn-glycerol 3-phosphate (lysophosphatidic acid or LPA). Third, the enzyme 1-acyl-sn-glycerol-3-phosphate acyltransferase converts LPA into phosphatidic acid (PA or 1,2-diacyl-sn-glycerol 3-phosphate) by esterifying an acyl-group to the sn-2 position of the glycerol backbone. PA is then transferred to the inner mitochondrial membrane to continue cardiolipin synthesis. Fourth, magnesium-dependent phosphatidate cytidylyltransferase catalyzes the conversion of PA into CDP-diacylglycerol. Fifth, CDP-diacylglycerol--glycerol-3-phosphate 3-phosphatidyltransferase synthesizes phosphatidylglycerophosphate (PGP). Sixth, phosphatidylglycerophosphatase and protein-tyrosine phosphatase dephosphorylates PGP to form phosphatidylglycerol (PG). Last, cardiolipin synthase catalyzes the synthesis of cardiolipin by transferring a phosphatidyl group from a second CDP-diacylglycerol to PG. It requires a divalent metal cation cofactor.

References:
PMID 15057822, PMID 22673903, PMID 15489334, PMID 15632090